# Cardiolipin Biosynthesis CL(10:0/a-13:0/i-13:0/i-24:0) (SMP0179448)

Organism: Homo sapiens
Category: Metabolic

## Summary
Cardiolipin (CL) is an important component of the inner mitochondrial membrane where it constitutes about 20% of the total lipid composition. It is essential for the optimal function of numerous enzymes that are involved in mitochondrial energy metabolism (Wikipedia). Cardiolipin biosynthesis occurs mainly in the mitochondria, but there also exists an alternative synthesis route for CDP-diacylglycerol that takes place in the endoplasmic reticulum. This second route may supplement this pathway. All membrane-localized enzymes are coloured dark green in the image. First, dihydroxyacetone phosphate (or glycerone phosphate) from glycolysis is used by the cytosolic enzyme glycerol-3-phosphate dehydrogenase [NAD(+)] to synthesize sn-glycerol 3-phosphate. Second, the mitochondrial outer membrane enzyme glycerol-3-phosphate acyltransferase esterifies an acyl-group to the sn-1 position of sn-glycerol 3-phosphate to form 1-acyl-sn-glycerol 3-phosphate (lysophosphatidic acid or LPA). Third, the enzyme 1-acyl-sn-glycerol-3-phosphate acyltransferase converts LPA into phosphatidic acid (PA or 1,2-diacyl-sn-glycerol 3-phosphate) by esterifying an acyl-group to the sn-2 position of the glycerol backbone. PA is then transferred to the inner mitochondrial membrane to continue cardiolipin synthesis. Fourth, magnesium-dependent phosphatidate cytidylyltransferase catalyzes the conversion of PA into CDP-diacylglycerol. Fifth, CDP-diacylglycerol--glycerol-3-phosphate 3-phosphatidyltransferase synthesizes phosphatidylglycerophosphate (PGP). Sixth, phosphatidylglycerophosphatase and protein-tyrosine phosphatase dephosphorylates PGP to form phosphatidylglycerol (PG). Last, cardiolipin synthase catalyzes the synthesis of cardiolipin by transferring a phosphatidyl group from a second CDP-diacylglycerol to PG. It requires a divalent metal cation cofactor.

## Reactions among these elements
1. Dihydroxyacetone phosphate + NADH => Glycerol 3-phosphate + NAD; enzyme: Glycerol-3-phosphate dehydrogenase [NAD(+)], cytoplasmic (GPD1)
2. Decanoyl-CoA + Glycerol 3-phosphate => Coenzyme A + LysoPA(10:0/0:0); enzyme: Glycerol-3-phosphate acyltransferase (GPAM), glycerol-3-phosphate acyltransferase
3. LysoPA(10:0/0:0) + Anteisotridecanoyl-CoA => Coenzyme A + PA(10:0/a-13:0); enzyme: 1-Acyl-sn-glycerol-3-phosphate acyltransferase epsilon

## Proteins
Glycerol-3-phosphate dehydrogenase [NAD(+)], cytoplasmic (GPD1, P21695); 1-Acyl-sn-glycerol-3-phosphate acyltransferase epsilon (AGPAT5, Q9NUQ2); Phosphatidate cytidylyltransferase 2 (CDS2, O95674); CDP-diacylglycerol--glycerol-3-phosphate 3-phosphatidyltransferase, mitochondrial (PGS1, Q32NB8); Phosphatidylglycerophosphatase and protein-tyrosine phosphatase 1 (PTPMT1, Q8WUK0); Cardiolipin synthase (CRLS1, Q9UJA2)

## Metabolites
Anteisotridecanoyl-CoA; CDP-DG(i-13:0/i-24:0); Cytidine monophosphate; Cytidine triphosphate; Decanoyl-CoA; Dihydroxyacetone phosphate; Glycerol 3-phosphate; LysoPA(10:0/0:0); NAD; NADH; PA(10:0/a-13:0); PG(16:0/16:0)

## References
PMID 16678169, PMID 21173190, PMID 22409430, PMID 18238778, PMID 16460752, PMID 24549054, PMID 7772607, PMID 14702039, PMID 17974005